# Metabolic pathways - Winmispira thermophila DSM 6578 (part 4 of 5)
KEGG pathway stq01100
Organism: Winmispira thermophila DSM 6578 (Prokaryotes > Bacteria > Spirochaetota > Winmispira)
Genes are placed on KEGG's reference pathway by orthology. The organism may not use every step.

## Further reactions
* UDP-N-acetyl-2-amino-2-deoxy-D-glucuronate <=> UDP-2-acetamido-2-deoxy-alpha-D-ribo-hex-3-uluronate. UDP-N-acetyl-2-amino-2-deoxy-D-glucuronate + NAD+ <=> UDP-2-acetamido-2-deoxy-alpha-D-ribo-hex-3-uluronate + NADH + H+ (R10140, EC 1.1.1.335). Catalysed by UDP-N-acetyl-2-amino-2-deoxyglucuronate dehydrogenase: Spith_0632.
* 1D-myo-Inositol 3-phosphate <=> myo-Inositol. 1D-myo-Inositol 3-phosphate + H2O <=> myo-Inositol + Orthophosphate (R01187, EC 3.1.3.25). Catalysed by myo-inositol-1(or 4)-monophosphatase: Spith_0671.
* L-Arginine <=> Agmatine. L-Arginine <=> Agmatine + CO2 (R00566, EC 4.1.1.19). Catalysed by arginine decarboxylase: Spith_0585.
* Dihydrolipoylprotein <=> Lipoylprotein. Dihydrolipoylprotein + NAD+ <=> Lipoylprotein + NADH + H+ (R03815, EC 1.8.1.4). Catalysed by dihydrolipoyl dehydrogenase: Spith_0736.
* 1-Acyl-sn-glycerol 3-phosphate <=> Phosphatidate. Phosphatidate + CoA <=> 1-Acyl-sn-glycerol 3-phosphate + Acyl-CoA (R02241, EC 2.3.1.51). Catalysed by 1-acyl-sn-glycerol-3-phosphate acyltransferase: Spith_0032, Spith_1835.
* (S)-1-Pyrroline-5-carboxylate <=> L-Proline. L-Proline + NAD+ <=> (S)-1-Pyrroline-5-carboxylate + NADH + H+ (R01248, EC 1.5.1.2). Catalysed by pyrroline-5-carboxylate reductase: Spith_1987.
* 4-Amino-5-hydroxymethyl-2-methylpyrimidine diphosphate + 4-Methyl-5-(2-phosphooxyethyl)thiazole <=> Thiamin monophosphate. 4-Amino-5-hydroxymethyl-2-methylpyrimidine diphosphate + 4-Methyl-5-(2-phosphooxyethyl)thiazole <=> Diphosphate + Thiamin monophosphate (R03223, EC 2.5.1.3). Catalysed by thiamine-phosphate pyrophosphorylase: Spith_0132.
* Phenylpyruvate <=> L-Phenylalanine. L-Phenylalanine + 2-Oxoglutarate <=> Phenylpyruvate + L-Glutamate (R00694, EC 2.6.1.9). Catalysed by histidinol-phosphate aminotransferase: Spith_1478.
* alpha-D-Glucose 6-phosphate <=> D-Glucose 1-phosphate. D-Glucose 1-phosphate <=> alpha-D-Glucose 6-phosphate (R00959, EC 5.4.2.2). Catalysed by phosphoglucomutase: Spith_1237.
* Digalacturonate <=> D-Galacturonate. Digalacturonate + H2O <=> 2 D-Galacturonate (R07413, EC 3.2.1.67). Catalysed by galacturan 1,4-alpha-galacturonidase: Spith_1353.
* Phosphatidate <=> CDP-diacylglycerol. CTP + Phosphatidate <=> Diphosphate + CDP-diacylglycerol (R01799, EC 2.7.7.41). Catalysed by phosphatidate cytidylyltransferase: Spith_0847.
* Hexadecanoic acid <=> Palmitoyl-CoA. ATP + Hexadecanoic acid + CoA <=> AMP + Palmitoyl-CoA + Diphosphate (R01280, EC 6.2.1.3). Catalysed by long-chain-fatty-acid---CoA ligase: Spith_0285, Spith_1318, Spith_1549.
* Ubiquinone + NADH + H+ => Ubiquinol + NAD+. Ubiquinone + NADH + H+ + 4 H+ <=> Ubiquinol + NAD+ + 4 H+ (R11945, EC 7.1.1.2). Catalysed by NADH-quinone oxidoreductase subunit E: Spith_0638, Spith_1511; NADH-quinone oxidoreductase subunit F: Spith_0639.
* D-Ribose 5-phosphate <=> 5-Phospho-alpha-D-ribose 1-diphosphate. ATP + D-Ribose 5-phosphate <=> AMP + 5-Phospho-alpha-D-ribose 1-diphosphate (R01049, EC 2.7.6.1). Catalysed by ribose-phosphate pyrophosphokinase: Spith_0824.
* D-Ribose 5-phosphate + D-Glyceraldehyde 3-phosphate + L-Glutamine <=> Pyridoxal phosphate. D-Ribose 5-phosphate + D-Glyceraldehyde 3-phosphate + L-Glutamine <=> Pyridoxal phosphate + L-Glutamate + 3 H2O + Orthophosphate (R10089, EC 4.3.3.6). Catalysed by pyridoxal 5'-phosphate synthase pdxS subunit: Spith_1783; pyridoxal 5'-phosphate synthase pdxT subunit: Spith_1784.
* 2-Oxoadipate <=> Glutaryl-CoA. 2-Oxoadipate + CoA + NAD+ <=> Glutaryl-CoA + CO2 + NADH + H+ (R01933, EC 1.2.1.-). Catalysed by dihydrolipoyl dehydrogenase: Spith_0736.
* Malonyl-[acyl-carrier protein] + Hexadecanoyl-[acp] <=> 3-Oxostearoyl-[acp]. Hexadecanoyl-[acp] + Malonyl-[acyl-carrier protein] <=> 3-Oxostearoyl-[acp] + Acyl-carrier protein + CO2 (R07762, EC 2.3.1.179). Catalysed by 3-oxoacyl-[acyl-carrier-protein] synthase II: Spith_2196.
* 3-Oxostearoyl-[acp] <=> (3R)-3-Hydroxyoctadecanoyl-[acyl-carrier protein]. 3-Oxostearoyl-[acp] + NADPH + H+ <=> (3R)-3-Hydroxyoctadecanoyl-[acyl-carrier protein] + NADP+ (R07763, EC 1.1.1.100). Catalysed by 3-oxoacyl-[acyl-carrier protein] reductase: Spith_0387, Spith_1224, Spith_1749, Spith_2197.
* (3R)-3-Hydroxyoctadecanoyl-[acyl-carrier protein] <=> (2E)-Octadecenoyl-[acp]. (3R)-3-Hydroxyoctadecanoyl-[acyl-carrier protein] <=> (2E)-Octadecenoyl-[acp] + H2O (R07764, EC 2.3.1.-, 4.2.1.-). Catalysed by 3-hydroxyacyl-[acyl-carrier-protein] dehydratase: Spith_1317.
* Octanoic acid <=> [Lipoyl-carrier protein E2]-N6-octanoyl-L-lysine. ATP + Octanoic acid + Lipoyl-carrier protein E2 <=> [Lipoyl-carrier protein E2]-N6-octanoyl-L-lysine + AMP + Diphosphate (R12429, EC 6.3.1.20). Catalysed by lipoate---protein ligase: Spith_2269.
* CoA <=> Acyl-carrier protein. CoA + Apo-[acyl-carrier protein] <=> Adenosine 3',5'-bisphosphate + Acyl-carrier protein (R01625, EC 2.7.8.7). Catalysed by holo-[acyl-carrier protein] synthase: Spith_1877.
* Crotonoyl-CoA <=> Butanoyl-CoA. Butanoyl-CoA + NAD+ <=> Crotonoyl-CoA + NADH + H+ (R01171, EC 1.3.1.44). Catalysed by enoyl-[acyl-carrier protein] reductase / trans-2-enoyl-CoA reductase (NAD+): Spith_1690.
* Propanoyl-CoA <=> Propanoyl phosphate. Propanoyl-CoA + Orthophosphate <=> Propanoyl phosphate + CoA (R00921, EC 2.3.1.8). Catalysed by phosphate acetyltransferase: Spith_1303.
* Fumarate <=> L-Aspartate. L-Aspartate <=> Fumarate + Ammonia (R00490, EC 4.3.1.1). Catalysed by aspartate ammonia-lyase: Spith_0488.
* L-Glutamate <=> L-Glutamine. L-Glutamine + H2O <=> L-Glutamate + Ammonia (R00256, EC 6.3.5.5). Catalysed by carbamoyl-phosphate synthase large subunit: Spith_1421; carbamoyl-phosphate synthase small subunit: Spith_1422.
* L-Glutamate <=> D-Glutamate (R00260, EC 5.1.1.3). Catalysed by glutamate racemase: Spith_1776.
* 2-Oxoglutarate <=> L-Glutamate. 2 L-Glutamate + NADP+ <=> L-Glutamine + 2-Oxoglutarate + NADPH + H+ (R00114, EC 1.4.1.13). Catalysed by glutamate synthase (NADPH) large chain: Spith_1049; glutamate synthase (NADPH) small chain: Spith_1050, Spith_1295.
* Glycine <=> L-Threonine. L-Threonine <=> Glycine + Acetaldehyde (R00751, EC 4.1.2.48). Catalysed by threonine aldolase: Spith_2136.
* Ammonia <=> Hydroxylamine. Ammonia + NAD+ + H2O <=> Hydroxylamine + NADH + H+ (R00143, EC 1.7.99.1). Catalysed by hydroxylamine reductase: Spith_2065.
* Acetyl phosphate <=> Acetate. Acetyl phosphate + H2O <=> Acetate + Orthophosphate (R00317, EC 3.6.1.7). Catalysed by acylphosphatase: Spith_2059.
* Pyruvate <=> (R)-Lactate. (R)-Lactate + NAD+ <=> Pyruvate + NADH + H+ (R00704, EC 1.1.1.28). Catalysed by D-lactate dehydrogenase: Spith_0579.
* D-Alanine <=> D-Alanyl-D-alanine. ATP + 2 D-Alanine <=> ADP + Orthophosphate + D-Alanyl-D-alanine (R01150, EC 6.3.2.4). Catalysed by D-alanine-D-alanine ligase: Spith_0613, Spith_1828.
* L-Cysteine + [Enzyme]-cysteine <=> [Enzyme]-S-sulfanylcysteine. [Enzyme]-cysteine + L-Cysteine <=> [Enzyme]-S-sulfanylcysteine + L-Alanine (R07460, EC 2.8.1.7). Catalysed by cysteine desulfurase: Spith_1638.
* Phosphoenolpyruvate <=> Pyruvate. Nucleoside triphosphate + Pyruvate <=> NDP + Phosphoenolpyruvate (R02320, EC 2.7.1.40). Catalysed by pyruvate kinase: Spith_0102.
* Oxaloacetate <=> L-Aspartate. L-Aspartate + H2O + Oxygen <=> Oxaloacetate + Ammonia + Hydrogen peroxide (R00357, EC 1.4.3.16). Catalysed by L-aspartate oxidase: Spith_1064.
* Oxaloacetate <=> Pyruvate. Oxaloacetate + 2 Sodium cation <=> Pyruvate + CO2 + 2 Sodium cation (R12212, EC 7.2.4.2). Catalysed by oxaloacetate decarboxylase (Na+ extruding) subunit gamma: Spith_2199; carboxybiotin decarboxylase: Spith_2201.
* 2-Oxoglutarate <=> Succinyl-CoA. 2-Oxoglutarate + CoA + NAD+ <=> Succinyl-CoA + CO2 + NADH + H+ (R08549, EC 1.2.1.105). Catalysed by dihydrolipoyl dehydrogenase: Spith_0736.
* (S)-3-Hydroxyisobutyrate <=> (S)-Methylmalonate semialdehyde. (S)-3-Hydroxyisobutyrate + NAD+ <=> (S)-Methylmalonate semialdehyde + NADH + H+ (R05066, EC 1.1.1.31). Catalysed by 3-hydroxyisobutyrate dehydrogenase: Spith_1664.
* L-Phenylalanine <=> 2-Phenylacetamide. L-Phenylalanine + Oxygen <=> 2-Phenylacetamide + CO2 (R00698, EC 1.11.1.21). Catalysed by catalase-peroxidase: Spith_0869.
* Mandelonitrile <=> Prunasin. Prunasin + H2O <=> Mandelonitrile + D-Glucose (R02558, EC 3.2.1.21). Catalysed by beta-glucosidase: Spith_0366, Spith_0766, Spith_0770, Spith_1531, Spith_1795; beta-glucosidase: Spith_2148.
* Prunasin <=> Amygdalin. Prunasin + D-Glucose <=> Amygdalin + H2O (R02985, EC 3.2.1.21). Catalysed by beta-glucosidase: Spith_0366, Spith_0766, Spith_0770, Spith_1531, Spith_1795; beta-glucosidase: Spith_2148.
* Isoquercitrin <=> Rutin. Rutin + H2O <=> Isoquercitrin + beta-L-Rhamnose (R13063, EC 3.2.1.40). Catalysed by alpha-L-rhamnosidase: Spith_1326.
* Quercetin <=> Isoquercitrin. Isoquercitrin + H2O <=> Quercetin + beta-D-Glucose (R13065, EC 3.2.1.21). Catalysed by beta-glucosidase: Spith_0366, Spith_0766, Spith_0770, Spith_1531, Spith_1795; beta-glucosidase: Spith_2148.
* 4-Coumaryl alcohol <=> p-Hydroxyphenyl lignin (R04007, EC 1.11.1.21). Catalysed by catalase-peroxidase: Spith_0869.
* Coniferyl alcohol <=> Guaiacyl lignin (R02596, EC 1.11.1.21). Catalysed by catalase-peroxidase: Spith_0869.
* Sinapyl alcohol <=> Syringyl lignin (R03919, EC 1.11.1.21). Catalysed by catalase-peroxidase: Spith_0869.
* Glycerone phosphate <=> Methylglyoxal. Glycerone phosphate <=> Methylglyoxal + Orthophosphate (R01016, EC 4.2.3.3). Catalysed by methylglyoxal synthase: Spith_1897.
* D-Fructose 6-phosphate <=> D-Fructose 1,6-bisphosphate. Diphosphate + D-Fructose 6-phosphate <=> Orthophosphate + D-Fructose 1,6-bisphosphate (R00764, EC 2.7.1.90). Catalysed by diphosphate-dependent phosphofructokinase: Spith_1820; ATP-dependent phosphofructokinase / diphosphate-dependent phosphofructokinase: Spith_0029, Spith_0239.
* D-Ribulose 5-phosphate <=> D-Ribulose. ATP + D-Ribulose <=> ADP + D-Ribulose 5-phosphate (R01526, EC 2.7.1.16). Catalysed by L-ribulokinase: Spith_2096.
* GTP <=> Guanosine 3'-diphosphate 5'-triphosphate. ATP + GTP <=> AMP + Guanosine 3'-diphosphate 5'-triphosphate (R00429, EC 2.7.6.5). Catalysed by GTP diphosphokinase / guanosine-3',5'-bis(diphosphate) 3'-diphosphatase: Spith_1976.
* Guanosine 3'-diphosphate 5'-triphosphate <=> Guanosine 3',5'-bis(diphosphate). Guanosine 3'-diphosphate 5'-triphosphate + H2O <=> Guanosine 3',5'-bis(diphosphate) + Orthophosphate (R03409, EC 3.6.1.11, 3.6.1.40). Catalysed by exopolyphosphatase / guanosine-5'-triphosphate,3'-diphosphate pyrophosphatase: Spith_2259.
* Guanosine 3',5'-bis(diphosphate) <=> GDP. Guanosine 3',5'-bis(diphosphate) + H2O <=> GDP + Diphosphate (R00336, EC 3.1.7.2). Catalysed by GTP diphosphokinase / guanosine-3',5'-bis(diphosphate) 3'-diphosphatase: Spith_1976.
* GDP <=> GTP. GTP + Pyruvate <=> GDP + Phosphoenolpyruvate (R00430, EC 2.7.1.40). Catalysed by pyruvate kinase: Spith_0102.
* GTP <=> 3',5'-Cyclic GMP. GTP <=> 3',5'-Cyclic GMP + Diphosphate (R00434, EC 4.6.1.1). Catalysed by adenylate cyclase: Spith_0094, Spith_1122, Spith_1252, Spith_1814, Spith_1920; adenylate cyclase, class 2: Spith_1715.
* Xanthosine 5'-phosphate <=> Xanthosine. Xanthosine 5'-phosphate + H2O <=> Xanthosine + Orthophosphate (R02719, EC 3.1.3.5). Catalysed by 5'/3'-nucleotidase: Spith_0891.
* Xanthosine <=> Xanthine. Xanthosine + Orthophosphate <=> Xanthine + alpha-D-Ribose 1-phosphate (R02297, EC 2.4.2.1). Catalysed by purine-nucleoside phosphorylase: Spith_2268.
* dGTP <=> dGMP. dGTP + H2O <=> dGMP + Diphosphate (R01855, EC 3.6.1.-). Catalysed by XTP/dITP diphosphohydrolase: Spith_1898.
* dGTP <=> Deoxyguanosine. dGTP + H2O <=> Deoxyguanosine + Triphosphate (R01856, EC 3.1.5.1). Catalysed by dGTPase: Spith_1547.
* Deoxyguanosine <=> dGMP. dGMP + H2O <=> Deoxyguanosine + Orthophosphate (R01968, EC 3.1.3.5). Catalysed by 5'/3'-nucleotidase: Spith_0891.
* Deoxyguanosine <=> Guanine. Deoxyguanosine + Orthophosphate <=> Guanine + 2-Deoxy-D-ribose 1-phosphate (R01969, EC 2.4.2.1). Catalysed by purine-nucleoside phosphorylase: Spith_2268.
* GTP <=> dGTP. GTP + Formate <=> dGTP + CO2 + H2O (R11633, EC 1.1.98.6). Catalysed by ribonucleoside-triphosphate reductase (formate): Spith_1464.
* Tetrahydrofolate <=> 10-Formyltetrahydrofolate. 10-Formyltetrahydrofolate + H2O <=> Formate + Tetrahydrofolate (R00944, EC 3.5.1.10). Catalysed by formyltetrahydrofolate deformylase: Spith_1716.
* Folinic acid <=> 5,10-Methenyltetrahydrofolate. ATP + Folinic acid + H+ <=> ADP + Orthophosphate + 5,10-Methenyltetrahydrofolate (R02301, EC 6.3.3.2). Catalysed by 5-formyltetrahydrofolate cyclo-ligase: Spith_0208.
* Tetrahydrofolate <=> 10-Formyltetrahydrofolate. L-Methionyl-tRNA + 10-Formyltetrahydrofolate <=> Tetrahydrofolate + N-Formylmethionyl-tRNA (R03940, EC 2.1.2.9). Catalysed by methionyl-tRNA formyltransferase: Spith_2079.
* Tetrahydrofolate <=> 5,10-Methenyltetrahydrofolate. 5'-Phosphoribosylglycinamide + 5,10-Methenyltetrahydrofolate + H2O <=> 5'-Phosphoribosyl-N-formylglycinamide + Tetrahydrofolate (R04326, EC 2.1.2.2). Catalysed by phosphoribosylglycinamide formyltransferase 1: Spith_1293.
* L-Methionine <=> Methanethiol. O-Acetyl-L-homoserine + Methanethiol <=> L-Methionine + Acetate (R00651, EC 2.5.1.49). Catalysed by O-acetylhomoserine (thiol)-lyase: Spith_0867, Spith_1686.
* Adenylyl sulfate <=> P1,P4-Bis(5'-adenosyl)tetraphosphate. Adenylyl sulfate + ATP <=> Sulfate + P1,P4-Bis(5'-adenosyl)tetraphosphate (R01618, EC 2.7.7.53). Catalysed by ATP adenylyltransferase: Spith_1099.
* Adenosine <=> Adenine. Adenosine + Orthophosphate <=> Adenine + alpha-D-Ribose 1-phosphate (R01561, EC 2.4.2.1). Catalysed by purine-nucleoside phosphorylase: Spith_2268; purine-nucleoside/S-methyl-5'-thioadenosine phosphorylase / adenosine deaminase: Spith_1047.
* AMP <=> Adenine. AMP + Diphosphate <=> Adenine + 5-Phospho-alpha-D-ribose 1-diphosphate (R00190, EC 2.4.2.7). Catalysed by adenine phosphoribosyltransferase: Spith_1423.
* P1,P4-Bis(5'-adenosyl)tetraphosphate <=> ADP. ADP + ATP <=> Orthophosphate + P1,P4-Bis(5'-adenosyl)tetraphosphate (R00126, EC 2.7.7.53). Catalysed by ATP adenylyltransferase: Spith_1099.
* ATP <=> 3',5'-Cyclic AMP. ATP <=> 3',5'-Cyclic AMP + Diphosphate (R00089, EC 4.6.1.1). Catalysed by adenylate cyclase: Spith_0094, Spith_1122, Spith_1252, Spith_1814, Spith_1920; adenylate cyclase, class 2: Spith_1715.
* 3',5'-Cyclic AMP <=> AMP. 3',5'-Cyclic AMP + H2O <=> AMP (R00191, EC 3.1.4.53). Catalysed by 3',5'-cyclic-AMP phosphodiesterase: Spith_1993.
* dATP <=> dADP. dATP + Pyruvate <=> dADP + Phosphoenolpyruvate (R01138, EC 2.7.1.40). Catalysed by pyruvate kinase: Spith_0102.
* dADP <=> dAMP. ATP + dAMP <=> ADP + dADP (R01547, EC 2.7.4.3). Catalysed by adenylate kinase: Spith_0903.
* dAMP <=> Deoxyadenosine. dAMP + H2O <=> Deoxyadenosine + Orthophosphate (R02088, EC 3.1.3.5). Catalysed by 5'/3'-nucleotidase: Spith_0891.
* Deoxyadenosine <=> Deoxyinosine. Deoxyadenosine + H2O <=> Deoxyinosine + Ammonia (R02556, EC 3.5.4.4). Catalysed by adenosine deaminase: Spith_2294.
* Deoxyadenosine <=> Adenine. Deoxyadenosine + Orthophosphate <=> Adenine + 2-Deoxy-D-ribose 1-phosphate (R02557, EC 2.4.2.1). Catalysed by purine-nucleoside phosphorylase: Spith_2268.
* ATP <=> dATP. ATP + Formate <=> dATP + CO2 + H2O (R11634, EC 1.1.98.6). Catalysed by ribonucleoside-triphosphate reductase (formate): Spith_1464.
* Cob(I)yrinate a,c diamide <=> Adenosyl cobyrinate a,c diamide. Cob(I)yrinate a,c diamide + ATP <=> Adenosyl cobyrinate a,c diamide + Triphosphate (R05220, EC 2.5.1.17). Catalysed by cob(I)alamin adenosyltransferase: Spith_1038.
* 1-(5'-Phosphoribosyl)-5-amino-4-imidazolecarboxamide <=> 5-Amino-4-imidazolecarboxyamide. 1-(5'-Phosphoribosyl)-5-amino-4-imidazolecarboxamide + Diphosphate <=> 5-Amino-4-imidazolecarboxyamide + 5-Phospho-alpha-D-ribose 1-diphosphate (R04378, EC 2.4.2.7). Catalysed by adenine phosphoribosyltransferase: Spith_1423.
* Hypoxanthine <=> Deoxyinosine. Deoxyinosine + Orthophosphate <=> Hypoxanthine + 2-Deoxy-D-ribose 1-phosphate (R02748, EC 2.4.2.1). Catalysed by purine-nucleoside phosphorylase: Spith_2268.
* Dimethylallyl diphosphate <=> tRNA containing 6-isopentenyladenosine. Dimethylallyl diphosphate + tRNA adenine <=> Diphosphate + tRNA containing 6-isopentenyladenosine (R01122, EC 2.5.1.75). Catalysed by tRNA dimethylallyltransferase: Spith_1258.
* 3-Methyl-2-oxobutanoic acid <=> L-Valine. L-Valine + Pyruvate <=> 3-Methyl-2-oxobutanoic acid + L-Alanine (R01215, EC 2.6.1.66). Catalysed by alanine-synthesizing transaminase: Spith_0792.
* 3-Methyl-2-oxobutanoic acid <=> [Dihydrolipoyllysine-residue (2-methylpropanoyl)transferase] S-(2-methylpropanoyl)dihydrolipoyllysine. 3-Methyl-2-oxobutanoic acid + Enzyme N6-(lipoyl)lysine <=> [Dihydrolipoyllysine-residue (2-methylpropanoyl)transferase] S-(2-methylpropanoyl)dihydrolipoyllysine + CO2 (R01701, EC 1.2.4.4). Catalysed by 2-oxoisovalerate dehydrogenase E1 component: Spith_1346, Spith_2022.
* 2-Oxobutanoate <=> 2-(alpha-Hydroxypropyl)thiamine diphosphate. 2-Oxobutanoate + Thiamin diphosphate <=> 2-(alpha-Hydroxypropyl)thiamine diphosphate + CO2 (R10996, EC 1.2.4.4). Catalysed by 2-oxoisovalerate dehydrogenase E1 component: Spith_1346, Spith_2022.
* 2-(alpha-Hydroxypropyl)thiamine diphosphate <=> Enzyme N6-(S-propyldihydrolipoyl)lysine. 2-(alpha-Hydroxypropyl)thiamine diphosphate + Enzyme N6-(lipoyl)lysine <=> Enzyme N6-(S-propyldihydrolipoyl)lysine + Thiamin diphosphate (R10997, EC 1.2.4.4). Catalysed by 2-oxoisovalerate dehydrogenase E1 component: Spith_1346, Spith_2022.
* (S)-3-Methyl-2-oxopentanoic acid <=> [Dihydrolipoyllysine-residue (2-methylpropanoyl)transferase] S-(2-methylbutanoyl)dihydrolipoyllysine. (S)-3-Methyl-2-oxopentanoic acid + Enzyme N6-(lipoyl)lysine <=> [Dihydrolipoyllysine-residue (2-methylpropanoyl)transferase] S-(2-methylbutanoyl)dihydrolipoyllysine + CO2 (R04225, EC 1.2.4.4). Catalysed by 2-oxoisovalerate dehydrogenase E1 component: Spith_1346, Spith_2022.
* alpha-D-Glucose <=> D-Fructose (R00878, EC 5.3.1.5). Catalysed by xylose isomerase: Spith_1689.
* D-Fructose <=> D-Fructose 6-phosphate. ATP + D-Fructose <=> ADP + D-Fructose 6-phosphate (R00760, EC 2.7.1.4). Catalysed by fructokinase: Spith_0421, Spith_0479.
* D-Fructose 1-phosphate <=> Glycerone phosphate. D-Fructose 1-phosphate <=> Glycerone phosphate + D-Glyceraldehyde (R02568, EC 4.1.2.13). Catalysed by fructose-bisphosphate aldolase, class II: Spith_1381.
* alpha-D-Glucose <=> beta-D-Glucose (R01602, EC 5.1.3.3). Catalysed by aldose 1-epimerase: Spith_0238, Spith_0242.
* beta-D-Glucose <=> beta-D-Glucose 6-phosphate. ATP + beta-D-Glucose <=> ADP + beta-D-Glucose 6-phosphate (R01600, EC 2.7.1.2). Catalysed by glucokinase: Spith_0651.
* alpha-D-Glucose <=> Dextrin. Dextrin + H2O <=> D-Glucose + Dextrin (R01791, EC 3.2.1.10). Catalysed by oligo-1,6-glucosidase: Spith_0720.
* CTP <=> CMP. CTP + H2O <=> CMP + Diphosphate (R00515, EC 3.6.1.-). Catalysed by nucleoside triphosphate pyrophosphatase: Spith_0852.
* CMP <=> Cytidine. CMP + H2O <=> Cytidine + Orthophosphate (R00511, EC 3.1.3.5). Catalysed by 5'/3'-nucleotidase: Spith_0891.
* Cytidine <=> Uridine. Cytidine + H2O <=> Uridine + Ammonia (R01878, EC 3.5.4.5). Catalysed by cytidine deaminase: Spith_0774, Spith_0910.
* CMP <=> Cytidine. ATP + Cytidine <=> ADP + CMP (R00513, EC 2.7.1.48). Catalysed by uridine kinase: Spith_1239.
* CMP <=> Cytidine. UTP + Cytidine <=> UDP + CMP (R00516). Catalysed by uridine kinase: Spith_1239.
* CMP <=> Cytidine. GTP + Cytidine <=> GDP + CMP (R00517, EC 2.7.1.48). Catalysed by uridine kinase: Spith_1239.
* CMP <=> Cytidine. dATP + Cytidine <=> dADP + CMP (R01548). Catalysed by uridine kinase: Spith_1239.
* CMP <=> Cytidine. dGTP + Cytidine <=> dGDP + CMP (R02091). Catalysed by uridine kinase: Spith_1239.
* CMP <=> Cytidine. dCTP + Cytidine <=> dCDP + CMP (R02371). Catalysed by uridine kinase: Spith_1239.
* CMP <=> Cytidine. dUTP + Cytidine <=> dUDP + CMP (R02372). Catalysed by uridine kinase: Spith_1239.
* CDP <=> CMP. ATP + CMP <=> ADP + CDP (R00512, EC 2.7.4.25). Catalysed by CMP/dCMP kinase: Spith_1260.
* dCTP <=> dUTP. dCTP + H2O <=> dUTP + Ammonia (R02325, EC 3.5.4.13). Catalysed by dCTP deaminase: Spith_2180.
* dUDP <=> dUMP. ATP + dUMP <=> ADP + dUDP (R02098, EC 2.7.4.9). Catalysed by dTMP kinase: Spith_1157.
* dUTP <=> UTP. UTP + Formate <=> dUTP + CO2 + H2O (R11635, EC 1.1.98.6). Catalysed by ribonucleoside-triphosphate reductase (formate): Spith_1464.
* CTP <=> dCTP. CTP + Formate <=> dCTP + CO2 + H2O (R11636, EC 1.1.98.6). Catalysed by ribonucleoside-triphosphate reductase (formate): Spith_1464.
* L-Lysine <=> (3S)-3,6-Diaminohexanoate (R00461, EC 5.4.3.2). Catalysed by lysine 2,3-aminomutase: Spith_2128.
* Glutaconyl-1-CoA <=> Crotonoyl-CoA. Glutaconyl-1-CoA <=> Crotonoyl-CoA + CO2 (R03028, EC 1.3.8.6, 7.2.4.5). Catalysed by carboxybiotin decarboxylase: Spith_2201.
* L-Serine <=> 5,10-Methylenetetrahydromethanopterin. L-Serine + 5,6,7,8-Tetrahydromethanopterin <=> 5,10-Methylenetetrahydromethanopterin + Glycine + H2O (R09099, EC 2.1.2.1). Catalysed by glycine hydroxymethyltransferase: Spith_0158.
* Chitobiose <=> N-Acetyl-D-glucosamine. Chitobiose + H2O <=> 2 N-Acetyl-D-glucosamine (R00022, EC 3.2.1.52). Catalysed by beta-N-acetylhexosaminidase: Spith_0768, Spith_1407; hexosaminidase: Spith_0246.
* Protoporphyrin <=> Magnesium protoporphyrin. ATP + Protoporphyrin + Magnesium cation + H2O <=> ADP + Orthophosphate + Magnesium protoporphyrin + 2 H+ (R03877, EC 6.6.1.1). Catalysed by magnesium chelatase subunit I: Spith_1491.
* Hydroxyproline <=> L-1-Pyrroline-3-hydroxy-5-carboxylate. Hydroxyproline + NAD+ <=> L-1-Pyrroline-3-hydroxy-5-carboxylate + NADH + H+ (R03291, EC 1.5.1.2). Catalysed by pyrroline-5-carboxylate reductase: Spith_1987.
* Hydroxyproline <=> L-1-Pyrroline-3-hydroxy-5-carboxylate. Hydroxyproline + NADP+ <=> L-1-Pyrroline-3-hydroxy-5-carboxylate + NADPH + H+ (R03293, EC 1.5.1.2). Catalysed by pyrroline-5-carboxylate reductase: Spith_1987.
* alpha-D-Ribose 1-phosphate <=> D-Ribose 5-phosphate (R01057, EC 5.4.2.2). Catalysed by phosphoglucomutase: Spith_1237.
* UMP <=> UTP. UTP + H2O <=> UMP + Diphosphate (R00662, EC 3.6.1.-). Catalysed by nucleoside triphosphate pyrophosphatase: Spith_0852.
* UMP <=> Uridine. UMP + H2O <=> Uridine + Orthophosphate (R00963, EC 3.1.3.5). Catalysed by 5'/3'-nucleotidase: Spith_0891.
* UMP <=> Uridine. UTP + Uridine <=> UDP + UMP (R00967). Catalysed by uridine kinase: Spith_1239.
* UMP <=> Uridine. GTP + Uridine <=> GDP + UMP (R00968, EC 2.7.1.48). Catalysed by uridine kinase: Spith_1239.
* UMP <=> Uridine. ITP + Uridine <=> IDP + UMP (R00970). Catalysed by uridine kinase: Spith_1239.
* UMP <=> Uridine. dGTP + Uridine <=> dGDP + UMP (R01880). Catalysed by uridine kinase: Spith_1239.
* UMP <=> Uridine. dTTP + Uridine <=> dTDP + UMP (R02097). Catalysed by uridine kinase: Spith_1239.
* UMP <=> Uridine. dCTP + Uridine <=> dCDP + UMP (R02327). Catalysed by uridine kinase: Spith_1239.
* UMP <=> Uridine. dUTP + Uridine <=> dUDP + UMP (R02332). Catalysed by uridine kinase: Spith_1239.
* Thiamin diphosphate <=> Thiamin monophosphate. Thiamin diphosphate + H2O <=> Thiamin monophosphate + Orthophosphate (R00615, EC 3.6.1.-). Catalysed by ribosome biogenesis GTPase / thiamine phosphate phosphatase: Spith_0740, Spith_1775.
* Thiamin diphosphate <=> Thiamin triphosphate. Thiamin diphosphate + ADP <=> Thiamin triphosphate + AMP (R11319, EC 2.7.4.3). Catalysed by adenylate kinase: Spith_0903.
* Inositol 1-phosphate <=> myo-Inositol. Inositol 1-phosphate + H2O <=> myo-Inositol + Orthophosphate (R01185, EC 3.1.3.25). Catalysed by myo-inositol-1(or 4)-monophosphatase: Spith_0671.
* D-Tagaturonate <=> D-Fructuronate (R11624, EC 5.1.2.7). Catalysed by tagaturonate epimerase: Spith_0401.
* Menaquinone <=> Menaquinol. Menaquinone + H+ + NADH <=> Menaquinol + NAD+ (R02964, EC 1.6.5.2). Catalysed by NAD(P)H dehydrogenase (quinone): Spith_0617, Spith_1225; NAD(P)H dehydrogenase (quinone): Spith_1850.
* meso-2,6-Diaminoheptanedioate <=> UDP-N-acetylmuramoyl-L-alanyl-gamma-D-glutamyl-meso-2,6-diaminopimelate. ATP + UDP-N-acetylmuramoyl-L-alanyl-D-glutamate + meso-2,6-Diaminoheptanedioate <=> ADP + Orthophosphate + UDP-N-acetylmuramoyl-L-alanyl-gamma-D-glutamyl-meso-2,6-diaminopimelate (R02788, EC 6.3.2.13). Catalysed by UDP-N-acetylmuramoyl-L-alanyl-D-glutamate--2,6-diaminopimelate ligase: Spith_1827.
* UDP-N-acetylmuramoyl-L-alanyl-gamma-D-glutamyl-meso-2,6-diaminopimelate <=> UDP-N-acetylmuramoyl-L-alanyl-D-glutamyl-6-carboxy-L-lysyl-D-alanyl-D-alanine. ATP + UDP-N-acetylmuramoyl-L-alanyl-gamma-D-glutamyl-meso-2,6-diaminopimelate + D-Alanyl-D-alanine <=> ADP + Orthophosphate + UDP-N-acetylmuramoyl-L-alanyl-D-glutamyl-6-carboxy-L-lysyl-D-alanyl-D-alanine (R04617, EC 6.3.2.10). Catalysed by UDP-N-acetylmuramoyl-tripeptide--D-alanyl-D-alanine ligase: Spith_0919.
* UDP-N-acetylmuramoyl-L-alanyl-D-glutamyl-6-carboxy-L-lysyl-D-alanyl-D-alanine <=> Undecaprenyl-diphospho-N-acetylmuramoyl-L-alanyl-D-glutamyl-meso-2,6-diaminopimeloyl-D-alanyl-D-alanine. UDP-N-acetylmuramoyl-L-alanyl-D-glutamyl-6-carboxy-L-lysyl-D-alanyl-D-alanine + di-trans,poly-cis-Undecaprenyl phosphate <=> UMP + Undecaprenyl-diphospho-N-acetylmuramoyl-L-alanyl-D-glutamyl-meso-2,6-diaminopimeloyl-D-alanyl-D-alanine (R05630, EC 2.7.8.13). Catalysed by phospho-N-acetylmuramoyl-pentapeptide-transferase: Spith_0920.
* Undecaprenyl-diphospho-N-acetylmuramoyl-L-alanyl-D-glutamyl-meso-2,6-diaminopimeloyl-D-alanyl-D-alanine <=> Undecaprenyl-diphospho-N-acetylmuramoyl-(N-acetylglucosamine)-L-alanyl-D-glutamyl-meso-2,6-diaminopimeloyl-D-alanyl-D-alanine. Undecaprenyl-diphospho-N-acetylmuramoyl-L-alanyl-D-glutamyl-meso-2,6-diaminopimeloyl-D-alanyl-D-alanine + UDP-N-acetyl-alpha-D-glucosamine <=> Undecaprenyl-diphospho-N-acetylmuramoyl-(N-acetylglucosamine)-L-alanyl-D-glutamyl-meso-2,6-diaminopimeloyl-D-alanyl-D-alanine + UDP (R05032, EC 2.4.1.227). Catalysed by UDP-N-acetylglucosamine--N-acetylmuramyl-(pentapeptide) pyrophosphoryl-undecaprenol N-acetylglucosamine transferase: Spith_0562.
* Sucrose <=> D-Glucose + D-Fructose. Sucrose + H2O <=> D-Fructose + D-Glucose (R00801, EC 3.2.1.10, 3.2.1.20). Catalysed by oligo-1,6-glucosidase: Spith_0720; alpha-glucosidase: Spith_1044.
* Cellobiose <=> D-Glucose. Cellobiose + H2O <=> 2 D-Glucose (R00306, EC 3.2.1.21). Catalysed by beta-glucosidase: Spith_0366, Spith_0766, Spith_0770, Spith_1531, Spith_1795; beta-glucosidase: Spith_2148.
* Cellobiose <=> D-Glucose 1-phosphate. Cellobiose + Orthophosphate <=> D-Glucose 1-phosphate + D-Glucose (R00952, EC 2.4.1.20). Catalysed by cellobiose phosphorylase: Spith_0477, Spith_2147.
* Cellulose <=> Cellodextrin. Cellulose + H2O <=> Cellulose + Cellodextrin (R11307, EC 3.2.1.4). Catalysed by endoglucanase: Spith_0779, Spith_1446, Spith_1704, Spith_2107, Spith_2108, Spith_2109.
* Cellodextrin <=> Cellobiose. Cellodextrin + (n-2) H2O <=> (n-2) D-Glucose + Cellobiose (R02887, EC 3.2.1.21). Catalysed by beta-glucosidase: Spith_0366, Spith_0766, Spith_0770, Spith_1531, Spith_1795; beta-glucosidase: Spith_2148.
* Cellodextrin <=> Cellobiose (R11308, EC 3.2.1.4). Catalysed by endoglucanase: Spith_0779, Spith_1446, Spith_1704, Spith_2107, Spith_2108, Spith_2109.
* beta-D-Glucoside <=> D-Glucose. beta-D-Glucoside + H2O <=> D-Glucose + ROH (R03527, EC 3.2.1.21). Catalysed by beta-glucosidase: Spith_0366, Spith_0766, Spith_0770, Spith_1531, Spith_1795; beta-glucosidase: Spith_2148.
* L-Gulonate <=> D-Fructuronate. L-Gulonate + NAD+ <=> D-Fructuronate + NADH + H+ (R10848, EC 1.1.1.380). Catalysed by L-gulonate 5-dehydrogenase: Spith_0616.
* L-Arabinose <=> L-Ribulose (R01761, EC 5.3.1.4). Catalysed by L-arabinose isomerase: Spith_2095.
* 3-Hydroxyanthranilate <=> Cinnavalininate. 2 3-Hydroxyanthranilate + 4 Oxygen <=> Cinnavalininate + 2 Superoxide + 2 Hydrogen peroxide + 2 H+ (R02670, EC 1.11.1.21). Catalysed by catalase-peroxidase: Spith_0869.
* Nicotinate D-ribonucleotide <=> Nicotinate. Nicotinate D-ribonucleotide + Diphosphate + ADP + Orthophosphate <=> Nicotinate + 5-Phospho-alpha-D-ribose 1-diphosphate + ATP + H2O + H+ (R01724, EC 6.3.4.21). Catalysed by nicotinate phosphoribosyltransferase: Spith_1452.
* Nicotinate <=> Nicotinamide. Nicotinamide + H2O <=> Nicotinate + Ammonia (R01268, EC 3.5.1.19). Catalysed by nicotinamidase/pyrazinamidase: Spith_1453.
* Nicotinate D-ribonucleotide <=> Nicotinate D-ribonucleoside. Nicotinate D-ribonucleotide + H2O <=> Nicotinate D-ribonucleoside + Orthophosphate (R03346, EC 3.1.3.5). Catalysed by 5'/3'-nucleotidase: Spith_0891.
